blankName (saracardoso/Metabolic_Models): Fatty acid biosynthesis
Organism: Homo sapiens
62 reactions and 22 genes.

- H2O + palmitoyl-CoA → CoA + H+ + palmitate in the peroxisome. MAR00709 (EC 3.1.2.2, 3.1.2.22), encoded by ACOT7 or ACOT2 or PPT1 or BAAT or ACOT4 or ACOT1 or ACOT6 or PPT2 or EGFL8. PMID 10092594, 6151837. Closed in the default model.
- dodecanoyl-[ACP] + H2O → [ACP] + H+ + lauric acid in the cytosol. MAR02172 (EC 3.1.2.14, 3.1.2.21), encoded by OLAH or FASN. Closed in the default model.
- [ACP] + acetyl-CoA → acetyl-[ACP] + CoA in the cytosol. MAR02150 (EC 2.3.1.85), encoded by FASN. PMID 11750882, 4452359, 6137188, 7567999, 7834997, 8962082. Closed in the default model.
- [ACP] + malonyl-CoA → CoA + malonyl-[ACP] in the cytosol. MAR02151 (EC 2.3.1.85, 2.3.1.39), encoded by MCAT or FASN. PMID 11750882, 12882974, 4452359, 6137188, 7567999, 7834997, 8962082. Closed in the default model.
- H+ + hexadecanoyl-[ACP] + malonyl-[ACP] → [ACP] + CO2 + 3-Oxostearoyl-ACP in the cytosol. 3-Oxoacyl-Acp Synthase, Mitochondrial Polyunsaturated Fatty Acid Biosynthesis (EC 2.3.1.85), encoded by OXSM. PMID 11750882, 4452359, 6137188, 7567999, 7834997, 8962082. Closed in the default model.
- H+ + NADPH + 3-Oxostearoyl-ACP → NADP+ + 3-Hydroxystearoyl-ACP in the cytosol. Fatty Acid Synthase Polyunsaturated Fatty Acid Biosynthesis (EC 2.3.1.85), encoded by FASN. PMID 11750882, 4452359, 6137188, 7567999, 7834997, 8962082. Closed in the default model.
- 3-Hydroxystearoyl-ACP → H2O + (2E)-Octadecenoyl-ACP in the cytosol. Fatty Acid Synthase Polyunsaturated Fatty Acid Biosynthesis (EC 2.3.1.85), encoded by FASN. PMID 7567999. Closed in the default model.
- H+ + NADPH + (2E)-Octadecenoyl-ACP → NADP+ + Stearoyl-ACP in the cytosol. Fatty Acid Synthase Polyunsaturated Fatty Acid Biosynthesis (EC 2.3.1.85), encoded by FASN. PMID 7567999. Closed in the default model.
- H2O + Stearoyl-ACP → [ACP] + H+ + stearate in the cytosol. Oleoyl-Acp Hydrolase (EC 2.3.1.85), encoded by OLAH. PMID 7567999. Closed in the default model.
- H2O + tetradecanoyl-[ACP] → [ACP] + H+ + myristic acid in the cytosol. MAR02177 (EC 3.1.2.14, 2.3.1.85), encoded by OLAH or FASN. Closed in the default model.
- H2O + hexadecanoyl-[ACP] → [ACP] + H+ + palmitate in the cytosol. MAR02182 (EC 3.1.2.14, 2.3.1.85), encoded by OLAH or FASN. PMID 7567999. Closed in the default model.
- 3 H+ + malonyl-CoA + 2 NADPH + palmitate → CO2 + CoA + H2O + 2 NADP+ + stearate in the cytosol. Fas180 (EC 2.7.1.91), no gene assigned. PMID 22041191. Closed in the default model.
- H2O + tridecanoyl-[ACP] → [ACP] + H+ + tridecylic acid in the cytosol. MAR02248 (EC 3.1.2.14, 2.3.1.85), encoded by OLAH or FASN. Closed in the default model.
- H2O + pentadecanoyl-[ACP] → [ACP] + H+ + pentadecylic acid in the cytosol. MAR02253 (EC 3.1.2.14, 2.3.1.85), encoded by OLAH or FASN. Closed in the default model.
- H2O + heptadecanoyl-[ACP] → [ACP] + H+ + margaric acid in the cytosol. MAR02258 (EC 3.1.2.14, 2.3.1.85), encoded by OLAH or FASN. Closed in the default model.
- H+ + linolenoyl-CoA + NADH + O2 → (6Z,9Z,12Z,15Z)-octadecatetraenoyl-CoA + 2 H2O + NAD+ in the cytosol. Fatty Acyl Coenzyme A Desaturase (N-C18:2CoA -> N-C18:3CoA) (EC 1.14.19.1), encoded by FADS2. Closed in the default model.
- (6Z,9Z,12Z,15Z)-octadecatetraenoyl-CoA + 5 H+ + malonyl-CoA + 4 NADPH + O2 → (8Z,11Z,14Z,17Z)-eicosatetraenoyl-CoA + CO2 + CoA + 3 H2O + 4 NADP+ in the cytosol. Fatty-Acyl Coenzyme A Elongation (N-C20:4CoA) (EC 2.3.1.86), encoded by ELOVL5 or ELOVL4 or ELOVL6 or ELOVL2. PMID 11138005, 15189125. Closed in the default model.
- (8Z,11Z,14Z,17Z)-eicosatetraenoyl-CoA + H+ + NADH + O2 → (5Z,8Z,11Z,14Z,17Z)-eicosapentaenoyl-CoA + 2 H2O + NAD+ in the cytosol. Fatty Acyl Coenzyme A Desaturase (N-C20:4CoA -> N-C20:5CoA) (EC 1.14.19.1), encoded by FADS1. Closed in the default model.
- (5Z,8Z,11Z,14Z,17Z)-eicosapentaenoyl-CoA + 5 H+ + malonyl-CoA + 4 NADPH + O2 → (7Z,10Z,13Z,16Z,19Z)-docosapentaenoyl-CoA + CO2 + CoA + 3 H2O + 4 NADP+ in the cytosol. Fatty-Acyl Coenzyme A Elongation (N-C20:5CoA) (EC 2.3.1.86), encoded by ELOVL5 or ELOVL4 or ELOVL6 or ELOVL2. PMID 11138005, 15189125. Closed in the default model.
- H+ + linoleoyl-CoA + NADH + O2 → gamma-linolenoyl-CoA + 2 H2O + NAD+ in the cytosol. Fatty Acyl Coenzyme A Desaturase (N-C18:2CoA -> N-C18:3CoA) (EC 1.14.99.25), encoded by FADS2 or FADS1.
- gamma-linolenoyl-CoA + 5 H+ + malonyl-CoA + 4 NADPH + O2 → CO2 + CoA + dihomo-gamma-linolenoyl-CoA + 3 H2O + 4 NADP+ in the cytosol. Fatty-Acyl Coenzyme A Elongation (N-C18:3CoA) (EC 2.3.1.86), encoded by ELOVL5 or ELOVL4 or ELOVL6 or ELOVL2. PMID 11138005, 15189125. Closed in the default model.
- dihomo-gamma-linolenoyl-CoA + H+ + NADH + O2 → arachidonyl-CoA + 2 H2O + NAD+ in the cytosol. Fatty Acyl Coenzyme A Desaturase (N-C20:3CoA -> N-C20:4CoA) (EC 1.14.19.1), encoded by FADS1. Closed in the default model.
- arachidonyl-CoA + 5 H+ + malonyl-CoA + 4 NADPH + O2 → (7Z,10Z,13Z,16Z)-docosatetraenoyl-CoA + CO2 + CoA + 3 H2O + 4 NADP+ in the cytosol. Fatty-Acyl Coenzyme A Elongation (N-C20:4CoA) (EC 2.3.1.86), encoded by ELOVL5 or ELOVL4 or ELOVL6 or ELOVL2. PMID 11138005, 15189125. Closed in the default model.
- H+ + NADH + O2 + (7Z,10Z,13Z,16Z)-docosatetraenoyl-CoA → (4Z,7Z,10Z,13Z,16Z)-docosapentaenoyl-CoA + 2 H2O + NAD+ in the peroxisome. Fatty Acyl Coenzyme A Desaturase (N-C22:4CoA -> N-C22:5CoA) (EC 1.14.19.1), no gene assigned.
- H+ + NADH + O2 + (7Z,10Z,13Z,16Z,19Z)-docosapentaenoyl-CoA → (4Z,7Z,10Z,13Z,16Z,19Z)-docosahexaenoyl-CoA + 2 H2O + NAD+ in the peroxisome. Fatty Acyl Coenzyme A Desaturase (N-C22:5CoA -> N-C22:6CoA) (EC 1.14.19.1), no gene assigned.
- acetyl-CoA + 9 H+ + 3 malonyl-CoA + 6 NADPH → 3 CO2 + 3 CoA + 3 H2O + 6 NADP+ + octanoyl-CoA in the cytosol. Fatty Acyl Coenzyme A Synthase (N-C8:0CoA), Lumped Reaction (EC 2.3.1.86), encoded by FASN. PMID 11756679, 15507492, 2669958. Closed in the default model.
- 3 H+ + malonyl-CoA + 2 NADPH + octanoyl-CoA → CO2 + CoA + decanoyl-CoA + H2O + 2 NADP+ in the cytosol. Fatty Acyl Coenzyme A Synthase (N-C10:0CoA) (EC 2.3.1.86), no gene assigned. PMID 11756679, 15507492, 2669958. Closed in the default model.
- decanoyl-CoA + 3 H+ + malonyl-CoA + 2 NADPH → CO2 + CoA + H2O + lauroyl-CoA + 2 NADP+ in the cytosol. Fatty-Acyl Coenzyme A Synthase (N-C12:0CoA) (EC 2.3.1.86), no gene assigned. PMID 11756679, 15507492. Closed in the default model.
- 3 H+ + lauroyl-CoA + malonyl-CoA + 2 NADPH → CO2 + CoA + H2O + myristoyl-CoA + 2 NADP+ in the cytosol. Fatty-Acyl Coenzyme A Synthase (N-C14:0CoA) (EC 2.3.1.86), no gene assigned. PMID 11756679, 15507492, 2669958. Closed in the default model.
- 3 H+ + malonyl-CoA + myristoyl-CoA + 2 NADPH → CO2 + CoA + H2O + 2 NADP+ + palmitoyl-CoA in the cytosol. Fatty-Acyl Coenzyme A Synthase (N-C16:0CoA) (EC 2.3.1.86), no gene assigned. PMID 11756679, 15507492, 2669958. Closed in the default model.
- H+ + NADH + O2 + palmitoyl-CoA → 2 H2O + NAD+ + palmitoleoyl-CoA in the cytosol. Palmitoyl Coenzyme A Desaturase (N-C16:0CoA -> N-C16:1CoA) (EC 1.14.19.1), encoded by SCD. PMID 14967823.
- H+ + malonyl-CoA + palmitoleoyl-CoA → CO2 + CoA + 3-Oxo-Cis-9-Octadecenoyl Coenzyme A in the cytosol. RE3241C (EC 2.3.1.16), encoded by ELOVL5 or ELOVL4 or ELOVL6 or ELOVL2. PMID 10970790. Closed in the default model.
- H+ + NADPH + 3-Oxo-Cis-9-Octadecenoyl Coenzyme A → NADP+ + 3(S)-Hydroxy-Cis-9-Octadecenoyl Coenzyme A in the cytosol. RE3242C (EC 2.3.1.16), no gene assigned. PMID 10970790. Closed in the default model.
- 3(S)-Hydroxy-Cis-9-Octadecenoyl Coenzyme A → H2O + Trans,Cis-2,9-Octadecadienoyl Coenzyme A in the cytosol. RE3243C (EC 4.2.1.17), no gene assigned. PMID 10970790, 11567032, 2114179. Closed in the default model.
- H+ + NADPH + Trans,Cis-2,9-Octadecadienoyl Coenzyme A → NADP+ + oleoyl-CoA in the cytosol. RE3244C (EC 5.1.99.4), no gene assigned. PMID 10970790. Closed in the default model.
- H+ + NADH + O2 + oleoyl-CoA → (6Z,9Z)-octadecadienoyl-CoA + 2 H2O + NAD+ in the cytosol. Fatty Acyl Coenzyme A Desaturase (N-C18:1CoA -> N-C18:2CoA) (EC 1.14.99.25), encoded by FADS2. Closed in the default model.
- 3 H+ + malonyl-CoA + 2 NADPH + palmitoyl-CoA → CO2 + CoA + H2O + 2 NADP+ + stearoyl-CoA in the cytosol. Fatty-Acyl Coenzyme A Synthase (N-C18:0CoA) (EC 2.3.1.86), no gene assigned. PMID 11756679, 15507492, 2669958. Closed in the default model.
- H+ + NADH + O2 + stearoyl-CoA → 2 H2O + NAD+ + oleoyl-CoA in the cytosol. Stearoyl Coenzyme A Desaturase (N-C18:0CoA -> N-C18:1CoA) (EC 1.14.19.1), encoded by SCD. PMID 14967823.
- H+ + NADH + O2 + stearoyl-CoA → 2 H2O + NAD+ + 11-Octadecenoyl Coenzyme A in the cytosol. Stearoyl Coenzyme A Desaturase (N-C18:0CoA -> N-C18:1CoA) (EC 1.14.19.1), encoded by SCD. PMID 14967823.
- H+ + NADH + O2 + 11-Octadecenoyl Coenzyme A → (6Z,9Z)-octadecadienoyl-CoA + 2 H2O + NAD+ in the cytosol. Fatty Acyl Coenzyme A Desaturase (N-C18:1CoA -> N-C18:2CoA) (EC 1.14.19.1), encoded by FADS2. Closed in the default model.
- H+ + NADH + O2 + stearoyl-CoA → (2E)-octadecenoyl-CoA + 2 H2O + NAD+ in the cytosol. Stearoyl Coenzyme A Desaturase (N-C18:0CoA -> N-C18:1CoA) (EC 1.14.19.1), encoded by SCD. PMID 14967823.
- (2E)-octadecenoyl-CoA + H+ + NADH + O2 → (6Z,9Z)-octadecadienoyl-CoA + 2 H2O + NAD+ in the cytosol. Fatty Acyl Coenzyme A Desaturase (N-C18:1CoA -> N-C18:2CoA) (EC 1.14.99.25), encoded by FADS2. Closed in the default model.
- H+ + myristoyl-CoA + NADH + O2 → 2 H2O + NAD+ + Tetradecenoyl Coenzyme A (N-C14:1) in the cytosol. Desaturation of Myristic Acid to 9-Tetradecenoic Acid (EC 1.14.19.1), encoded by FADS2. Closed in the default model.
- acetyl-CoA + 20 H+ + 7 malonyl-CoA + 14 NADPH → 7 CO2 + 8 CoA + 6 H2O + 14 NADP+ + palmitate in the cytosol. B-Ketoacyl Synthetase (Palmitate, N-C16:0) (EC 2.3.1.85), no gene assigned. PMID 11756679, 15507492, 2669958. Closed in the default model.
- HMA + NADP+ → 3-oxotetradecanoyl-[ACP] + H+ + NADPH in the cytosol. (3R)-3-Hydroxytetradecanoyl-[Acyl-Carrier-Protein]:NADP+ Oxidoreductase Fatty Acid Biosynthesis (EC 2.3.1.85), encoded by FASN. PMID 11750882, 4452359, 6137188, 7567999, 7834997, 8962082. Closed in the default model.
- H+ + malonyl-CoA + eicosanoyl-CoA → CO2 + CoA + 3-oxodocosanoyl-CoA in the extracellular. RE0569E, encoded by LOXL2. PMID 10479480. Closed in the default model.
- H+ + malonyl-CoA + palmitoleoyl-CoA → CO2 + CoA + 3-Oxo-Cis-9-Octadecenoyl Coenzyme A in the endoplasmic reticulum. RE3241R (EC 2.3.1.16), encoded by ELOVL5 or ELOVL1 or ELOVL6 or ELOVL2. PMID 10970790.
- H+ + NADPH + 3-Oxo-Cis-9-Octadecenoyl Coenzyme A ⇌ NADP+ + 3(S)-Hydroxy-Cis-9-Octadecenoyl Coenzyme A in the endoplasmic reticulum. RE3242R (EC 4.2.1.17), encoded by ELOVL1. PMID 10970790.
- 3(S)-Hydroxy-Cis-9-Octadecenoyl Coenzyme A ⇌ H2O + Trans,Cis-2,9-Octadecadienoyl Coenzyme A in the endoplasmic reticulum. RE3243R (EC 4.2.1.17), encoded by ELOVL1. PMID 10970790, 11567032, 2114179.
- H+ + NADPH + Trans,Cis-2,9-Octadecadienoyl Coenzyme A ⇌ NADP+ + oleoyl-CoA in the endoplasmic reticulum. RE3244R, encoded by ELOVL1. PMID 10970790.
- H+ + malonyl-CoA + oleoyl-CoA → CO2 + CoA + 3-oxo-11-cis-eicosenoyl-CoA in the endoplasmic reticulum. RE3224R, encoded by ELOVL5 or ELOVL1 or ELOVL6 or ELOVL2. PMID 10970790.
- H+ + NADPH + 3-oxo-11-cis-eicosenoyl-CoA ⇌ NADP+ + 3(S)-hydroxy-11-cis-eicosenoyl-CoA in the endoplasmic reticulum. RE3227R, encoded by ELOVL1. PMID 10970790.
- 3(S)-hydroxy-11-cis-eicosenoyl-CoA ⇌ H2O + trans,cis-2,11-eicosadienoyl-CoA in the endoplasmic reticulum. RE3228R, encoded by ELOVL1. PMID 10970790.
- H+ + NADPH + trans,cis-2,11-eicosadienoyl-CoA ⇌ (11Z)-eicosenoyl-CoA + NADP+ in the endoplasmic reticulum. RE3229R, encoded by ELOVL1. PMID 10970790.
- (11Z)-eicosenoyl-CoA + H+ + malonyl-CoA → CO2 + CoA + 3-oxo-13cis-docosenoyl-CoA in the endoplasmic reticulum. RE3225R, encoded by ELOVL5 or ELOVL1 or ELOVL6 or ELOVL2. PMID 10970790.
- H+ + NADPH + 3-oxo-13cis-docosenoyl-CoA ⇌ NADP+ + 3(S)-hydroxy-13-cis-docosenoyl-CoA in the endoplasmic reticulum. RE3230R, encoded by ELOVL1. PMID 10970790.
- 3(S)-hydroxy-13-cis-docosenoyl-CoA ⇌ H2O + trans,cis-2,13-docosadienoyl-CoA in the endoplasmic reticulum. RE3231R, encoded by ELOVL1. PMID 10970790.
- H+ + NADPH + trans,cis-2,13-docosadienoyl-CoA ⇌ (13Z)-docosenoyl-CoA + NADP+ in the endoplasmic reticulum. RE3232R, encoded by ELOVL1. PMID 10970790.
- (13Z)-docosenoyl-CoA + H+ + malonyl-CoA → CO2 + CoA + 3-oxo-cis-15-tetracosaenoyl-CoA in the endoplasmic reticulum. RE3226R, encoded by ELOVL5 or ELOVL1 or ELOVL6 or ELOVL2. PMID 10970790.
- H+ + NADPH + 3-oxo-cis-15-tetracosaenoyl-CoA ⇌ NADP+ + 3(S)-hydroxy-cis-15-tetracosaenoyl-CoA in the endoplasmic reticulum. RE3234R (EC 1.1.1.35), encoded by ELOVL1. PMID 10970790.
- 3(S)-hydroxy-cis-15-tetracosaenoyl-CoA ⇌ H2O + trans,cis-2,15-tetracosadienoyl-CoA in the endoplasmic reticulum. RE3235R (EC 1.1.1.35), encoded by ELOVL1. PMID 10970790.
- H+ + NADPH + trans,cis-2,15-tetracosadienoyl-CoA ⇌ (15Z)-tetracosenoyl-CoA + NADP+ in the endoplasmic reticulum. RE3236R, encoded by ELOVL1. PMID 10970790.

Genes: ACOT7, ACOT2, PPT1, BAAT, ACOT4, ACOT1, ACOT6, PPT2, EGFL8, FASN, MCAT, OLAH, SCD, FADS2, FADS1, ELOVL5, ELOVL4, ELOVL6, ELOVL2, OXSM, LOXL2, ELOVL1